Exchange and demand reactions in [Clostridium] sp. CAG:288 (metagenomic species pangenome msp_0808)
Subsystem of Gut microbiome atlas model msp_0808, a genome-scale metabolic model of [Clostridium] sp. CAG:288 (metagenomic species pangenome msp_0808). It holds 133 reactions.

Boundary reactions, boundary, both ways: Cl-; Cu2+; Mg; Ca2+; H2O; H2; Fe2+; fe3; L-Alanine; L-Arginine; L-Asparagine; L-Aspartate; L-Cysteine; L-Glutamate; L-Glutamine; L-Histidine; L-Isoleucine; L-Leucine; L-Lysine; L-Methionine; L-Phenylalanine; L-Threonine; L-Tryptophan; L-Tyrosine; L-Valine; Glycine; L-Proline; Mn2+; Co2+; Folate; H+; Zn2+; L-Serine.

Boundary reactions, boundary, closed by default: Sulfate; NH3; Nitrite; O2; H2S; Amylotriose; BIOT; Cytidine; Cytosine; D-Alanine; Deoxyguanosine; Deoxyinosine; Deoxyuridine; GLUM; Glycerol; GSH; Guanine; Homocysteine; L-Inositol; PPi; XAN; 5'-Deoxyadenosine; BET; Cys-Gly; Dulcose; Glycolaldehyde; Maltohexaose; Methanol; N-Acetyl-D-glucosamine; PM; Putrescine; Sorbitol; Spermidine; Taurine; Thiamin; TRHL; Oxidized glutathione; Adenine; Nicotinamide; 4-Hydroxybenzoate; D-Glutamate; Nitrate; Siroheme; Menaquinone 7; 2-Demethylmenaquinone 8; Menaquinone 8; Ubiquinone-8; ABEE; Neu5Ac; Nicotinamide ribonucleotide; 1,2-Diacyl-sn-glycerol dioctadecanoyl; Cholesterol; L-Fucose; Arabinan; Amylose; H2O2; NO; Sulfite; N2.

Boundary reactions, boundary, leaves the system: Biomass; Butyrate; D-Lactate; Ethanol; Formate; Propionate; CO2; Acetate; Succinate; Acetaldehyde; Choline; Acetoacetate; Fumarate; indol; Isovaleric acid.

Boundary reactions, boundary, enters the system: Phosphate; D-Glucose; Adenosine; AMP; Deoxyadenosine; Deoxycytidine; D-Ribose; Heme; HYXN; Inosine; LACT; L-Arabinose; Maltose; Niacin; Pyridoxal; Riboflavin; Sucrose; Thymidine; Thyminose; Uracil; Uridine; PAN; D-Fructose; D-Mannose; beta D-Galactose; Starch.